Cardiolipin Biosynthesis CL(i-15:0/i-21:0/i-22:0/i-22:0) (PW510420)

Organism: Homo sapiens
Category: Metabolic

Summary
Cardiolipin (CL) is an important component of the inner mitochondrial membrane where it constitutes about 20% of the total lipid composition. It is essential for the optimal function of numerous enzymes that are involved in mitochondrial energy metabolism (Wikipedia). Cardiolipin biosynthesis occurs mainly in the mitochondria, but there also exists an alternative synthesis route for CDP-diacylglycerol that takes place in the endoplasmic reticulum. This second route may supplement this pathway. All membrane-localized enzymes are coloured dark green in the image. First, dihydroxyacetone phosphate (or glycerone phosphate) from glycolysis is used by the cytosolic enzyme glycerol-3-phosphate dehydrogenase [NAD(+)] to synthesize sn-glycerol 3-phosphate. Second, the mitochondrial outer membrane enzyme glycerol-3-phosphate acyltransferase esterifies an acyl-group to the sn-1 position of sn-glycerol 3-phosphate to form 1-acyl-sn-glycerol 3-phosphate (lysophosphatidic acid or LPA). Third, the enzyme 1-acyl-sn-glycerol-3-phosphate acyltransferase converts LPA into phosphatidic acid (PA or 1,2-diacyl-sn-glycerol 3-phosphate) by esterifying an acyl-group to the sn-2 position of the glycerol backbone. PA is then transferred to the inner mitochondrial membrane to continue cardiolipin synthesis. Fourth, magnesium-dependent phosphatidate cytidylyltransferase catalyzes the conversion of PA into CDP-diacylglycerol. Fifth, CDP-diacylglycerol--glycerol-3-phosphate 3-phosphatidyltransferase synthesizes phosphatidylglycerophosphate (PGP). Sixth, phosphatidylglycerophosphatase and protein-tyrosine phosphatase dephosphorylates PGP to form phosphatidylglycerol (PG). Last, cardiolipin synthase catalyzes the synthesis of cardiolipin by transferring a phosphatidyl group from a second CDP-diacylglycerol to PG. It requires a divalent metal cation cofactor.

Reactions among these elements
1. Dihydroxyacetone phosphate + NADH => Glycerol 3-phosphate + NAD; catalyst: Glycerol-3-phosphate dehydrogenase [NAD(+)], cytoplasmic (GPD1)
2. Isopentadecanoyl-CoA + Glycerol 3-phosphate => Coenzyme A + LysoPA(i-15:0/0:0); catalyst: Glycerol-3-phosphate acyltransferase

Proteins
Glycerol-3-phosphate dehydrogenase [NAD(+)], cytoplasmic (GPD1, P21695); 1-Acyl-sn-glycerol-3-phosphate acyltransferase epsilon (AGPAT5, Q9NUQ2); Phosphatidate cytidylyltransferase 2 (CDS2, O95674); CDP-diacylglycerol--glycerol-3-phosphate 3-phosphatidyltransferase, mitochondrial (PGS1, Q32NB8); Phosphatidylglycerophosphatase and protein-tyrosine phosphatase 1 (PTPMT1, Q8WUK0); Cardiolipin synthase (CRLS1, Q9UJA2); Glycerol-3-phosphate acyltransferase

Genes in the diagram
GPAM

Metabolites
CDP-DG(i-15:0/i-21:0); CDP-DG(i-22:0/i-22:0); Coenzyme A; Cytidine monophosphate; Cytidine triphosphate; Dihydroxyacetone phosphate; Glycerol 3-phosphate; Hydrogen Ion; Isoheneicosanoyl-CoA; Isopentadecanoyl-CoA; LysoPA(i-15:0/0:0); NAD; NADH; PG(16:0/16:0); Phosphate; Pyrophosphate; Water

References
PMID 16678169, PMID 21173190, PMID 22409430, PMID 16460752